One subsystem of Model Exported from COBRA Toolbox (emilpaulitz/PCM), a genome-scale metabolic model of an organism or community that the file does not name: 5 reactions and 5 genes.

1. protoheme,NADPH---hemoprotein reductase:oxygen oxidoreductase (alpha-methene-oxidizing, hydroxylating), EC 1.14.14.18
   3 O2, oxygen + 5 H+, proton + 3 [Reduced NADPH---hemoprotein reductase] + Heme → 3 H2O, water + 3 [Oxidized NADPH---hemoprotein reductase] + Fe2+ + CO + Biliverdin  (chloroplast)
   Genes: At1g58300 or At1g69720 or At2g26670
   Note: Imported from aragem model, gpr from Uniprot

2. (3Z)-phytochromobilin:ferredoxin oxidoreductase, EC 1.3.7.4
   4 H+, proton + 2 Reduced ferredoxin + Biliverdin → 2 Oxidized ferredoxin + (3Z)-Phytochromobilin  (chloroplast)
   Genes: At3g09150
   Note: Evidence and GPR from Uniprot or BRENDA

3. protoheme,reduced ferredoxin:oxygen oxidoreductase (alpha-methene-oxidizing, hydroxylating), EC 1.14.15.20
   3 O2, oxygen + 8 H+, proton + 6 Reduced ferredoxin + Heme → 3 H2O, water + 6 Oxidized ferredoxin + Fe2+ + CO + Biliverdin  (chloroplast)
   Note: Imported from aragem model, gpr from Uniprot

4. pheophorbide-a,ferredoxin:oxygen oxidoreductase (biladiene-forming), EC 1.14.15.17
   O2, oxygen + 2 H+, proton + 2 Reduced ferredoxin + Pheophorbide a → 2 Oxidized ferredoxin + Red chlorophyll catabolite  (chloroplast)
   Genes: At3g44880
   Note: Imported from aragem model, gpr from Uniprot

5. coproporphyrinogen-III:S-adenosyl-L-methionine oxidoreductase(decarboxylating), EC 1.3.98.3
   2 S-Adenosylmethionine + Coproporphyrinogen_III → 2 CO2, carbon dioxide + 2 L-Methionine + Protoporphyrinogen_IX + 2 5'-Deoxyadenosine  (chloroplast)
   Note: Evidence and GPR from Uniprot or BRENDA

Subsystem: Porphyrin metabolism